Cardiolipin Biosynthesis CL(14:1(11Z)/15:1(9Z)/15:1(9Z)/22:1(11Z)) (PW009911)

Organism: Saccharomyces cerevisiae S288C
Source: YMDB

Proteins
Probable 1-acyl-sn-glycerol-3-phosphate acyltransferase (SLC1, YDL052C, P33333); Glycerol-3-phosphate O-acyltransferase 1 (GPT1, YBL011W, P32784); Glycerol-3-phosphate O-acyltransferase 2 (GPT2, YKR067W, P36148); Lysophospholipid acyltransferase (ALE1, YOR175C, Q08548); CDP-diacylglycerol--glycerol-3-phosphate 3-phosphatidyltransferase (PGS1, YCL004W, P25578); Phosphatidate cytidylyltransferase (CDS1, YBR029C, P38221); Cardiolipin synthase (CRD1, YDL142C, Q07560); Lipase 5 (TGL5, YOR081C, Q12043); Lipase 4 (TGL4, YKR089C, P36165); Phosphatidylglycerophosphatase GEP4, mitochondrial (GEP4, YHR100C, P38812); Taz1p (N1NWI7); Cld1p (N1P9W4); Mitochondrial distribution and morphology protein 35 (MDM35, YKL053C-A, O60200); Mitochondrial distribution and morphology protein 10 (MDM10, YAL010C, P18409); Maintenance of mitochondrial morphology protein 1 (MMM1, YLL006W, P41800); Mitochondrial distribution and morphology protein 34 (MDM34, YGL219C, P53083); Phosphatidate cytidylyltransferase, mitochondrial (TAM41, YGR046W, P53230); Protein UPS1, mitochondrial (UPS1, YLR193C, Q05776); Lysophosphatidic acid:oleoyl-CoA acyltransferase 1 (LOA1, YPR139C, Q06508); Mitochondrial distribution and morphology protein 12 (MDM12, YOL009C, Q92328)

Metabolites
Coenzyme A; Glycerol 3-phosphate; Pyrophosphate; LPA(16:0/0:0); Cytidine triphosphate; Palmityl-CoA; Dihydroxyacetone phosphate; Cytidine monophosphate; NADPH; NADP; hexadec-2-enoyl-CoA; palmitoyl-CoA; hydron; water; phosphate; PA(16:0/16:1(9Z)); CL(14:1(11Z)/15:1(9Z)/15:1(9Z)/22:1(11Z)); 1-MLCL(0:0/16:0/16:0/16:0); 2-MLCL(16:0/16:0/16:0/0:0); CDP-DG(14:1(11Z)/15:1(9Z)); CDP-DG(16:0/16:0); PA(14:1(11Z)/15:1(9Z)); PGP(16:0/16:0); PG(16:0/16:0); Glycerone phosphate

Reactions of these enzymes among the pathway's metabolites
1. CDP-DG(16:0/16:0) + Glycerol 3-phosphate => PGP(16:0/16:0) + hydron + Cytidine monophosphate; enzyme: CDP-diacylglycerol--glycerol-3-phosphate 3-phosphatidyltransferase (PGS1)
2. PGP(16:0/16:0) + water => phosphate + PG(16:0/16:0); enzyme: Phosphatidylglycerophosphatase GEP4, mitochondrial (GEP4)
3. PG(16:0/16:0) + CDP-DG(16:0/16:0) => Cytidine monophosphate + Hydrogen Ion + CL(14:1(11Z)/15:1(9Z)/15:1(9Z)/22:1(11Z)); enzyme: Cardiolipin synthase (CRD1)
4. CL(14:1(11Z)/15:1(9Z)/15:1(9Z)/22:1(11Z)) => 1-MLCL(0:0/16:0/16:0/16:0); enzyme: Cld1p (N1P9W4)
5. PA(14:1(11Z)/15:1(9Z)) + Hydrogen Ion + Cytidine triphosphate => Pyrophosphate + CDP-DG(14:1(11Z)/15:1(9Z)); enzyme: Phosphatidate cytidylyltransferase (CDS1), Phosphatidate cytidylyltransferase, mitochondrial (TAM41)
6. CDP-DG(14:1(11Z)/15:1(9Z)) + Glycerol 3-phosphate => PGP(16:0/16:0) + Hydrogen Ion + Cytidine monophosphate; enzyme: CDP-diacylglycerol--glycerol-3-phosphate 3-phosphatidyltransferase (PGS1)
7. 2-MLCL(16:0/16:0/16:0/0:0) => CL(14:1(11Z)/15:1(9Z)/15:1(9Z)/22:1(11Z)); enzyme: Taz1p (N1NWI7)